Peptidoglycan biosynthesis in an organism or community that the file does not name
Subsystem of gapfilled_cpd11461_c0 (C-CoMP-STC/GEM-mit1002), a genome-scale metabolic model of an organism or community that the file does not name. It holds 7 reactions and 6 genes.
The model file names no subsystems; reactions are grouped by the subsystem or pathway that their identifiers have in BiGG, VMH, KEGG or MetaCyc, so a group may be only a fragment of its pathway.

1. UDP-N-acetylmuramoyl-L-alanyl-D-glutamyl-L-lysine:alanyl-D-alanine (rxn03141_c0), EC 6.3.2.10
   ATP + Ala-Ala + UDP-N-acetylmuramoyl-L-alanyl-gamma-D-glutamyl-L-lysine → ADP + Phosphate + H+ + UDPMurAc(oyl-L-Ala-D-gamma-Glu-L-Lys-D-Ala-D-Ala)  (cytosol)
   Genes: 2926

2. UDPMurAc(oyl-L-Ala-D-gamma-Glu-L-Lys-D-Ala-D-Ala):undecaprenyl-phosphate phospho-N-acetylmuramoyl-pentapeptide-transferase (rxn03903_c0), EC 2.7.8.13
   Undecaprenylphosphate + UDPMurAc(oyl-L-Ala-D-gamma-Glu-L-Lys-D-Ala-D-Ala) ⇌ UMP + MurAc(oyl-L-Ala-D-gamma-Glu-L-Lys-D-Ala-D-Ala)-diphospho- undecaprenol  (cytosol)
   Genes: 2925

3. UDP-N-acetylmuramoyl-L-alanyl-gamma-D-glutamyl-meso-2,6-diaminopimeloyl-D-alanyl-D-alanine:undecaprenyl-phosphate phospho-N-acetylmuramoyl-pentapeptide-transferase (rxn03904_c0), EC 2.7.8.13
   Undecaprenylphosphate + UDP-N-acetylmuramoyl-L-alanyl-D-glutamyl-6-carboxy-L-lysyl-D-alanyl- D-alanine ⇌ UMP + Undecaprenyl-diphospho-N-acetylmuramoyl-L-alanyl-D-glutamyl-meso-2-6-diaminopimeloyl-D-alanyl-D-alanine  (cytosol)
   Genes: 2925

4. UDP-N-acetyl-D-glucosamine:undecaprenyl-diphospho-N-acetylmuramoyl-L-alanyl-gamma-D-glutamyl-meso-2,6-diaminopimeloyl-D-alanyl-D-alanine 4-beta-N-acetylglucosaminlytransferase (rxn03408_c0), EC 2.4.1.227
   UDP-N-acetylglucosamine + Undecaprenyl-diphospho-N-acetylmuramoyl-L-alanyl-D-glutamyl-meso-2-6-diaminopimeloyl-D-alanyl-D-alanine ⇌ UDP + Undecaprenyl-diphospho-N-acetylmuramoyl--N-acetylglucosamine-L-ala-D-glu-meso-2-6-diaminopimeloyl-D-ala-D-ala  (cytosol)
   Genes: 2922

5. UDP-N-acetyl-D-glucosamine:N-acetyl-alpha-D-muramyl(oyl-L-Ala-gamma-D-Glu-L-Lys-D-Ala-D-Ala)-diphosphoundecaprenol 4-beta-N-acetylglucosaminlytransferase (rxn03933_c0), EC 2.4.1.227
   UDP-N-acetylglucosamine + MurAc(oyl-L-Ala-D-gamma-Glu-L-Lys-D-Ala-D-Ala)-diphospho- undecaprenol ⇌ UDP + Undecaprenyl-diphospho-N-acetylmuramoyl-(N-acetylglucosamine)-L-alanyl-gamma-D-glutamyl-L-lysyl-D-alanyl-D-alanine  (cytosol)
   Genes: 2922

6. Undecaprenyl-diphospho-N-acetylmuramoyl-(N-acetylglucosamine)-L-alanyl-gamma-D-glutamyl-L-lysyl-D-alanyl-D-alanine:ammonia ligase (ADP-forming) (rxn03407_c0), EC 6.3.5.-
   ATP + NH3 + Undecaprenyl-diphospho-N-acetylmuramoyl-(N-acetylglucosamine)-L-alanyl-gamma-D-glutamyl-L-lysyl-D-alanyl-D-alanine → ADP + Phosphate + H+ + Undecaprenyl-diphospho-N-acetylmuramoyl-(N-acetylglucosamine)-L-alanyl-D-isoglutaminyl-L-lysyl-D-alanyl-D-alanine  (cytosol)
   Genes: 3079

7. Undecaprenyl-diphosphate phosphohydrolase (rxn03901_c0), EC 3.6.1.27
   H2O + Bactoprenyl diphosphate → Phosphate + 2 H+ + Undecaprenylphosphate  (cytosol)
   Genes: 2357 or 722